One subsystem of B_wexlerae (DriesClose/Validation-PaRMMoSaHN), a genome-scale metabolic model of an organism or community that the file does not name: 6 reactions and 7 genes.

1. 1-Deoxy-D-xylulose-5-phosphate pyruvate-lyase (carboxylating), EC 2.2.1.7, 4.1.3.37
   H+ + Pyruvate + Glyceraldehyde3-phosphate → CO2 + 1-deoxy-D-xylulose5-phosphate  (cytosol)
   Genes: KMAKEL_15595

2. thiazole synthase, EC 2.8.1.10
   1-deoxy-D-xylulose5-phosphate + C-terminal Gly-NH-CH(2)-C(O)SH residue + Iminoglycine → 2 H2O + C-terminal Gly-Gly residue + (2R,5Z)-4-methyl-5-[2-(phosphonatooxy)ethylidene]-2,5-dihydro-1,3-thiazole-2-carboxylate  (cytosol)
   Genes: KMAKEL_06880

3. ATP:[ThiS] adenylyltransferase, EC 2.7.7.73
   ATP + C-terminal Gly-Gly residue → PPi + Adenylated-ThiS-Proteins  (cytosol)
   Genes: KMAKEL_10535

4. RXN-9788, EC 2.8.1.7
   2 Reducedferredoxin + a ThiI persulfide + Adenylated-ThiS-Proteins → AMP + 2 Oxidizedferredoxin + a [ThiI sulfur-carrier protein]-L-cysteine + C-terminal Gly-NH-CH(2)-C(O)SH residue  (cytosol)
   Genes: KMAKEL_15060 or KMAKEL_15680

5. RXN-9787, EC 2.8.1.7
   L-Cysteine + a [ThiI sulfur-carrier protein]-L-cysteine → L-Alanine + a ThiI persulfide  (cytosol)
   Genes: KMAKEL_15060 or KMAKEL_15680

6. 2-iminoacetate synthase, EC 4.1.99.19
   NADPH + S-Adenosyl-L-methionine + L-Tyrosine → H+ + NADP + L-Methionine + p-Cresol + 5'-Deoxyadenosine + Iminoglycine  (cytosol)
   Genes: KMAKEL_06875 or KMAKEL_20445

Genes: KMAKEL_15595, KMAKEL_15060, KMAKEL_15680, KMAKEL_10535, KMAKEL_06880, KMAKEL_06875, KMAKEL_20445

Subsystem: thiazole component of thiamine diphosphate biosynthesis I